CS_bin_19_pep (JianfengLiu1/Biohydrogen_GEMs_iMeta): Pyrimidine metabolism
Organism: an organism or community that the file does not name
16 reactions and 3 genes.
The model file names no subsystems; reactions are grouped by the subsystem or pathway that their identifiers have in BiGG, VMH, KEGG or MetaCyc, so a group may be only a fragment of its pathway.

- Cytidine + DATP → CMP + DADP + H+ in the cytosol. DATP:cytidine 5'-phosphotransferase (EC 2.7.1.48), encoded by CS_bin_19_GM000523. KEGG R01548; MetaNetX MNXR97172.
- DATP + Uridine → DADP + H+ + UMP in the cytosol. DATP:uridine 5'-phosphotransferase (EC 2.7.1.48), encoded by CS_bin_19_GM000523. KEGG R01549; MetaNetX MNXR97177.
- DCMP + H2O + H+ → DUMP + Ammonium in the cytosol. DCMP deaminase (EC 3.5.4.12), encoded by CS_bin_19_GM001080. Rhea 22924, 22925; KEGG R01663; MetaNetX MNXR97185.
- DUMP + H+ + 5,10-Methylenetetrahydrofolate + NADPH → DTMP + NADP+ + 5,6,7,8-Tetrahydrofolate in the cytosol. Thymidylate synthase (FAD dependent) (EC 2.1.1.148), no gene assigned.
- Cytidine + DCTP → CMP + DCDP + H+ in the cytosol. DCTP:cytidine 5'-phosphotransferase (EC 2.7.1.48), encoded by CS_bin_19_GM000523. KEGG R02371; MetaNetX MNXR97200.
- DCTP + Uridine → DCDP + H+ + UMP in the cytosol. DCTP:uridine 5'-phosphotransferase (EC 2.7.1.48), encoded by CS_bin_19_GM000523. KEGG R02327; MetaNetX MNXR97206.
- Cytidine + DGTP → CMP + DGDP + H+ in the cytosol. DGTP:cytidine 5'-phosphotransferase (EC 2.7.1.48), encoded by CS_bin_19_GM000523. KEGG R02091; MetaNetX MNXR97326.
- DGTP + Uridine → DGDP + H+ + UMP in the cytosol. DGTP:uridine 5'-phosphotransferase (EC 2.7.1.48), encoded by CS_bin_19_GM000523. KEGG R01880; MetaNetX MNXR97351.
- Cytidine + DTTP → CMP + DTDP + H+ in the cytosol. DTTP:cytidine 5'-phosphotransferase (EC 2.7.1.48), encoded by CS_bin_19_GM000523. KEGG R02096; MetaNetX MNXR97808.
- DTTP + Uridine → DTDP + H+ + UMP in the cytosol. DTTP:uridine 5'-phosphotransferase (EC 2.7.1.48), encoded by CS_bin_19_GM000523. KEGG R02097; MetaNetX MNXR97811.
- Cytidine + DUTP ⇌ CMP + DUDP + H+ in the cytosol. DUTP:cytidine 5'-phosphotransferase (EC 2.7.1.48), encoded by CS_bin_19_GM000523. KEGG R02372; MetaNetX MNXR97821.
- DUTP + Uridine → DUDP + H+ + UMP in the cytosol. DUTP:uridine 5'-phosphotransferase (EC 2.7.1.48), encoded by CS_bin_19_GM000523. KEGG R02332; MetaNetX MNXR97823.
- Cytidine + ITP → CMP + H+ + IDP in the cytosol. ITP:cytidine 5'-phosphotransferase (EC 2.7.1.48), encoded by CS_bin_19_GM000523 or CS_bin_19_GM000680. KEGG R00962; MetaNetX MNXR100885.
- ITP + Uridine → H+ + IDP + UMP in the cytosol. Uridine kinase (ITP:Uridine) (EC 2.7.1.48), encoded by CS_bin_19_GM000523 or CS_bin_19_GM000680. KEGG R00970; MetaNetX MNXR105164.
- Cytidine + UTP → CMP + H+ + UDP in the cytosol. UTP:cytidine 5'-phosphotransferase (EC 2.7.1.48), encoded by CS_bin_19_GM000523. KEGG R00516; MetaNetX MNXR105173.
- Uridine + UTP → H+ + UDP + UMP in the cytosol. UTP:uridine 5'-phosphotransferase (EC 2.7.1.48), encoded by CS_bin_19_GM000523. KEGG R00967; MetaNetX MNXR105177.

Genes: CS_bin_19_GM000523, CS_bin_19_GM001080, CS_bin_19_GM000680